One subsystem of The Consensus Genome-Scale Metabolic Model of Yeast (hongzhonglu/digital_cell_course), a genome-scale metabolic model of Saccharomyces cerevisiae S288C: 13 reactions and 21 genes.

1. 5-aminolevulinate synthase, EC 2.3.1.37
   H+ + L-glycine + succinyl-CoA → 5-aminolevulinate + CO2 + CoA  (mitochondrion)
   Genes: HEM1

2. porphobilinogen synthase, EC 4.2.1.24
   2 5-aminolevulinate → H+ + 2 H2O + porphobilinogen  (cytoplasm)
   Genes: HEM2

3. hydroxymethylbilane synthase, EC 2.5.1.61
   H2O + 4 porphobilinogen → 4 ammonium + preuroporphyrinogen  (cytoplasm)
   Genes: HEM3

4. uroporphyrinogen-III synthase, EC 4.2.1.75
   preuroporphyrinogen → H2O + uroporphyrinogen III  (cytoplasm)
   Genes: HEM4

5. uroporphyrinogen decarboxylase (uroporphyrinogen III), EC 4.1.1.37
   4 H+ + uroporphyrinogen III → 4 CO2 + coproporphyrinogen III  (cytoplasm)
   Genes: HEM12

6. coproporphyrinogen oxidase (O2 required), EC 1.3.3.3
   coproporphyrinogen III + 2 H+ + oxygen → 2 CO2 + 2 H2O + protoporphyrinogen  (cytoplasm)
   Genes: HEM13

7. uroporphyrinogen methyltransferase, EC 2.1.1.107
   2 S-adenosyl-L-methionine + uroporphyrinogen III → H+ + precorrin-2 + 2 S-adenosyl-L-homocysteine  (cytoplasm)
   Genes: MET1

8. protoporphyrinogen oxidase, EC 1.3.3.4
   3 oxygen + 2 protoporphyrinogen → 6 H2O + 2 protoporphyrin  (mitochondrion)
   Genes: HEM14

9. ferrochelatase, EC 4.99.1.1
   iron(2+) + protoporphyrin → ferroheme b + 2 H+  (mitochondrion)
   Genes: HEM15

10. Heme O synthase, EC 2.5.1.-
   farnesyl diphosphate + ferroheme b + H2O → diphosphate + heme o  (mitochondrion)
   Genes: COX10
   Evidence: PMID 11788607

11. heme O monooxygenase, EC 1.18.1.6
   heme o + NADH + oxygen → H2O + heme a + NAD  (mitochondrion)
   Genes: COX15 or (ARH1 and YAH1)
   Evidence: PMID 11788607

12. Fe(II):oxygen oxidoreductase; Fe2+:oxygen oxidoreductase, EC 1.16.3.1
   4 H+ + 4 iron(2+) + oxygen ⇌ 2 H2O + 4 iron(3+)  (mitochondrion)
   Genes: YFH1
   Note: added after new annotation (PR #142)

13. Fe(II):NADP+ oxidoreductase, EC 1.16.1.7
   NADPH [cytoplasm] + 2 iron(3+) [extracellular] ⇌ H+ [cytoplasm] + 2 iron(2+) [cytoplasm] + NADP(+) [cytoplasm]
   Genes: FRE8 or FRE2 or FRE1 or FRE4 or FRE7 or FRE3 or FRE5
   Note: added after new annotation (PR #142)

Subsystem: Porphyrin and chlorophyll metabolism